Organism: Mus musculus
Category: Metabolic
Propagated by homology from PW042859

Summary:
A triglyceride (TG, triacylglycerol, TAG, or triacylglyceride) is an ester derived from glycerol and three fatty acids. Triglycerides are the main constituents of body fat in humans and other animals, as well as vegetable fat. They are also present in the blood to enable the bidirectional transference of adipose fat and blood glucose from the liver, and are a major component of human skin oils. (Wikipedia) De novo biosynthesis of triglycerides is also known as the phosphatidic acid pathway, and it is mainly associated with the liver and adipose tissue. All membrane-localized enzymes are coloured dark green in the image. First, dihydroxyacetone phosphate (or glycerone phosphate) from glycolysis is used by the cytosolic enzyme glycerol-3-phosphate dehydrogenase [NAD(+)] to synthesize sn-glycerol 3-phosphate. Second, the mitochondrial outer membrane enzyme glycerol-3-phosphate acyltransferase esterifies an acyl-group to the sn-1 position of sn-glycerol 3-phosphate to form 1-acyl-sn-glycerol 3-phosphate (lysophosphatidic acid or LPA). The next three steps are localized to the endoplasmic reticulum membrane. The enzyme 1-acyl-sn-glycerol-3-phosphate acyltransferase converts LPA into phosphatidic acid (1,2-diacyl-sn-glycerol 3-phosphate) by esterifying an acyl-group to the sn-2 position of the glycerol backbone. Next, magnesium-dependent phosphatidate phosphatase catalyzes the conversion of phosphatidic acid into diacylglycerol. Last, the enzyme diacylglycerol O-acyltransferase synthesizes triacylglycerol from diacylglycerol and a fatty acyl-CoA.

Proteins:
Glycerol-3-phosphate dehydrogenase [NAD(+)], cytoplasmic (Gpd1, P13707)

Metabolites:
Coenzyme A; DG(i-22:0/8:0/0:0); Dihydroxyacetone phosphate; Glycerol 3-phosphate; Hydrogen Ion; Isodocosanoyl-CoA; Isotetracosanoyl-CoA; LysoPA(i-22:0/0:0); NAD; NADH; Octanoyl-CoA; PA(i-22:0/8:0); Phosphate; TG(i-22:0/8:0/i-24:0); Water

Reactions among these elements:
1. Dihydroxyacetone phosphate + NADH => Glycerol 3-phosphate + NAD; catalyst: Glycerol-3-phosphate dehydrogenase [NAD(+)], cytoplasmic (Gpd1)
2. Isodocosanoyl-CoA + Glycerol 3-phosphate => Coenzyme A + LysoPA(i-22:0/0:0); catalyst: Glycerol-3-phosphate acyltransferase (Gpam)
3. LysoPA(i-22:0/0:0) + Octanoyl-CoA => Coenzyme A + PA(i-22:0/8:0); catalyst: 1-Acyl-sn-glycerol-3-phosphate acyltransferase
4. PA(i-22:0/8:0) + Water => DG(i-22:0/8:0/0:0) + Phosphate; catalyst: Phosphatidate phosphatase
5. DG(i-22:0/8:0/0:0) + Isotetracosanoyl-CoA => TG(i-22:0/8:0/i-24:0) + Coenzyme A; catalyst: Diacylglycerol O-acyltransferase

Pathway: De Novo Triacylglycerol Biosynthesis TG(i-22:0/8:0/i-24:0) (PW150687)